One subsystem of AGORA2 Acinetobacter baumannii W7282, a genome-scale metabolic model of Acinetobacter baumannii W7282, version 2.01: 20 reactions and 8 genes.

reaction | equation | compartment | EC | gene rule | PMID
S-adenosylmethione:2-demthylmenaquinone methyltransferase (menaquinone 8) | 2-Demethylmenaquinone 8 + S-Adenosyl-L-methionine <=> S-Adenosyl-L-homocysteine + H+ + Menaquinone 8 | cytosol | - | 981329.3.705.peg | -
3-demethylubiquinone-9 3-o-methyltransferase | S-Adenosyl-L-methionine + 2-Octaprenyl-3-methyl-5-hydroxy-6-methoxy-1,4-benzoquinone <=> S-Adenosyl-L-homocysteine + Ubiquinone-8 | cytosol | 2.1.1.64 | 981329.3.920_11.peg or 981329.3.920_11.peg | -
Chorismate pyruvate lyase | chorismate => 4-hydroxybenzoate + Pyruvate | cytosol | 4.1.3.40 | 981329.3.2960_1.peg | -
Hydroxybenzoate octaprenyltransferase | 4-hydroxybenzoate + all-trans-Octaprenyl diphosphate => 3-Octaprenyl-4-hydroxybenzoate + Diphosphate | cytosol | 2.5.1.39 | 981329.3.2961_4.peg | -
Octaprenyl-hydroxybenzoate decarboxylase | 3-Octaprenyl-4-hydroxybenzoate + H+ => 2-Octaprenylphenol + CO2 | cytosol | 4.1.1.- | 981329.3.702_7.peg | -
R04987 | 2-Octaprenylphenol + H+ + NADPH + O2 => 2-Octaprenyl-6-hydroxyphenol + H2O + NADP+ | cytosol | 1.14.13.- | 981329.3.2562.peg | -
2-octaprenyl-6-hydroxyphenol methylase | 2-Octaprenyl-6-hydroxyphenol + S-Adenosyl-L-methionine => 2-Octaprenyl-6-methoxyphenol + S-Adenosyl-L-homocysteine + H+ | cytosol | 2.1.1.222, 2.1.1.64 | 981329.3.920_11.peg or 981329.3.920_11.peg | -
2-octaprenyl-6-methoxyphenol hydroxylase | 2-Octaprenyl-6-methoxyphenol + O2 => 2-Octaprenyl-6-methoxy-1,4-benzoquinone + H2O | cytosol | 1.14.13.- | 981329.3.2563.peg | -
2-octaprenyl-6-methoxyphenol hydroxylase (anaerobic) | 2-Octaprenyl-6-methoxyphenol + 2 ATP + 3 H2O + NAD+ => 2-Octaprenyl-6-methoxy-1,4-benzoquinol + 2 ADP + 3 H+ + NADH + 2 phosphate | cytosol | 1.14.13.- | - | -
2-Octaprenyl-6-methoxy-benzoquinol methylase | 2-Octaprenyl-6-methoxy-1,4-benzoquinol + S-Adenosyl-L-methionine => 2-Octaprenyl-3-methyl-6-methoxy- 1,4-benzoquinol + S-Adenosyl-L-homocysteine + H+ | cytosol | 2.1.1.201 | - | -
2-Octaprenyl-3-methyl-6-methoxy-1,4-benzoquinol hydroxylase (anaerobic) | 2-Octaprenyl-3-methyl-6-methoxy- 1,4-benzoquinol + 2 ATP + 3 H2O + NAD+ => 2-Octaprenyl-3-methyl-5-hydroxy-6-methoxy-1,4-benzoquinol + 2 ADP + 3 H+ + NADH + 2 phosphate | cytosol | 1.14.13.- | - | -
3-Dimethylubiquinonol 3-methyltransferase | 2-Octaprenyl-3-methyl-5-hydroxy-6-methoxy-1,4-benzoquinol + S-Adenosyl-L-methionine => S-Adenosyl-L-homocysteine + H+ + Ubiquinol-8 | cytosol | 2.1.1.64 | - | -
2-Octaprenylphenol hydroxylase (anaerobic) | 2-Octaprenylphenol + 2 ATP + 3 H2O + NAD+ => 2-Octaprenyl-6-hydroxyphenol + 2 ADP + 3 H+ + NADH + 2 phosphate | cytosol | - | - | -
2 succinyl 6 hydroxy 2 4 cyclohexadiene 1 carboxylate synthase | 2-Oxoglutarate + H+ + Isochorismate <=> 2-Succinyl-6-hydroxy-2,4-cyclohexadiene-1-carboxylate + CO2 + Pyruvate | cytosol | 4.2.99.20, 2.2.1.9 | - | -
O-succinylbenzoate-CoA synthase | 2-Succinyl-6-hydroxy-2,4-cyclohexadiene-1-carboxylate => H2O + o-Succinylbenzoate | cytosol | 4.2.1.- | - | -
o-succinylbenzoate-CoA ligase | ATP + CoA + o-Succinylbenzoate => AMP + Diphosphate + O-Succinylbenzoyl-CoA | cytosol | 6.2.1.26 | - | -
naphthoate synthase | O-Succinylbenzoyl-CoA => CoA + 1,4-Dihydroxy-2-naphthoate | cytosol | 4.1.3.36 | - | -
1,4-dihydroxy-2-naphthoate octaprenyltransferase | 1,4-Dihydroxy-2-naphthoate + H+ + all-trans-Octaprenyl diphosphate => 2-Demethylmenaquinol 8 + CO2 + Diphosphate | cytosol | 2.5.1.74 | - | -
S-adenosylmethione:2-demthylmenaquinole methyltransferase (menaquinone 8) | 2-Demethylmenaquinol 8 + S-Adenosyl-L-methionine => S-Adenosyl-L-homocysteine + H+ + Menaquinol 8 | cytosol | 2.1.1.163 | - | -
isochorismate synthase | chorismate <=> Isochorismate | cytosol | 5.4.99.6 | W7282_RS0109400 | -

Subsystem: Ubiquinone and other terpenoid-quinone biosynthesis